One subsystem of KBase model GCF_000772105.1, a genome-scale metabolic model of Vibrio tubiashii ATCC 19109: 3 reactions and 3 genes.
The model file names no subsystems; reactions are grouped by the subsystem or pathway that their identifiers have in BiGG, VMH, KEGG or MetaCyc, so a group may be only a fragment of its pathway.

1. nark
   Nitrite [cytosol] <=> Nitrite [extracellular space]
   Genes: IX91_RS16030

2. NMN permease
   Nicotinamide ribonucleotide [extracellular space] <=> Nicotinamide ribonucleotide [cytosol]
   Genes: pnuC

3. Potassium uptake, EC 1.A.1.-.-
   K+ [extracellular space] <=> K+ [cytosol]
   Genes: IX91_RS03565

Subsystem: Transport, Outer Membrane Porin